Purine and Pyrimidine Biosynthesis in an organism or community that the file does not name
Subsystem of CL_bin_12_pep (JianfengLiu1/Biohydrogen_GEMs_iMeta), a genome-scale metabolic model of an organism or community that the file does not name. It holds 23 reactions and 20 genes.
The model file names no subsystems; reactions are grouped by the subsystem or pathway that their identifiers have in BiGG, VMH, KEGG or MetaCyc, so a group may be only a fragment of its pathway.

reaction | equation | compartment | EC | gene rule | PMID
Phosphoribosylaminoimidazole carboxylase (mutase rxn) | 5-amino-1-(5-phospho-D-ribosyl)imidazole-4-carboxylate <=> 5-phosphoribosyl-5-carboxyaminoimidazole | cytosol | 5.4.99.18 | CL_bin_12_GM000553 | -
Aspartate carbamoyltransferase | L-Aspartate + Carbamoyl phosphate => N-Carbamoyl-L-aspartate + H+ + Phosphate | cytosol | 2.1.3.2 | CL_bin_12_GM000562 | -
Dihydroorotase | (S)-Dihydroorotate + H2O <=> N-Carbamoyl-L-aspartate + H+ | cytosol | 3.5.2.3 | CL_bin_12_GM000561 | -
CTP synthase (glutamine) | ATP + L-Glutamine + H2O + UTP => ADP + CTP + L-Glutamate + 2 H+ + Phosphate | cytosol | 6.3.4.2 | CL_bin_12_GM001141 | -
Dihydoorotic acid dehydrogenase  irreversible | (S)-Dihydroorotate + O2 => Hydrogen peroxide + Orotate | cytosol | 1.3.99.11 | CL_bin_12_GM000560 | -
Orotate phosphoribosyltransferase | Orotidine 5'-phosphate + Diphosphate <=> Orotate + 5-Phospho-alpha-D-ribose 1-diphosphate | cytosol | 2.4.2.10 | CL_bin_12_GM000558 | -
Glutamine phosphoribosyldiphosphate amidotransferase | L-Glutamine + H2O + 5-Phospho-alpha-D-ribose 1-diphosphate => L-Glutamate + Diphosphate + 5-Phospho-beta-D-ribosylamine | cytosol | 2.4.2.14 | CL_bin_12_GM000128 | -
Phosphoribosylglycinamide synthase | ATP + Glycine + 5-Phospho-beta-D-ribosylamine <=> ADP + N1-(5-Phospho-D-ribosyl)glycinamide + H+ + Phosphate | cytosol | 6.3.4.13 | CL_bin_12_GM000124 | -
Phosphoribosylglycinamide formyltransferase | 10-Formyltetrahydrofolate + N1-(5-Phospho-D-ribosyl)glycinamide <=> N2-Formyl-N1-(5-phospho-D-ribosyl)glycinamide + H+ + 5,6,7,8-Tetrahydrofolate | cytosol | 2.1.2.2 | CL_bin_12_GM000126 | -
Phosphoribosylaminoimidazolecarboxamide formyltransferase | 10-Formyltetrahydrofolate + 5-Amino-1-(5-Phospho-D-ribosyl)imidazole-4-carboxamide <=> 5-Formamido-1-(5-phospho-D-ribosyl)imidazole-4-carboxamide + 5,6,7,8-Tetrahydrofolate | cytosol | 2.1.2.3 | CL_bin_12_GM000125 | -
IMP cyclohydrolase | H2O + IMP <=> 5-Formamido-1-(5-phospho-D-ribosyl)imidazole-4-carboxamide | cytosol | 2.1.2.3, 3.5.4.10 | CL_bin_12_GM000125 | -
Orotidine-5'-phosphate decarboxylase | H+ + Orotidine 5'-phosphate => CO2 + UMP | cytosol | 4.1.1.23 | CL_bin_12_GM000559 | -
Phosphoribosylaminoimidazole synthase | ATP + 2-(Formamido)-N1-(5-phospho-D-ribosyl)acetamidine => ADP + 5-amino-1-(5-phospho-D-ribosyl)imidazole + H+ + Phosphate | cytosol | 6.3.3.1 | CL_bin_12_GM000127 | -
Phosphoribosylaminoimidazole carboxylase | 5-amino-1-(5-phospho-D-ribosyl)imidazole + ATP + Bicarbonate => 5-phosphoribosyl-5-carboxyaminoimidazole + ADP + H+ + Phosphate | cytosol | 6.3.4.18 | CL_bin_12_GM001502 | -
Phosphoribosylaminoimidazolesuccinocarboxamide synthase | 5-amino-1-(5-phospho-D-ribosyl)imidazole-4-carboxylate + L-Aspartate + ATP => (S)-2-[5-Amino-1-(5-phospho-D-ribosyl)imidazole-4-carboxamido]succinate + ADP + H+ + Phosphate | cytosol | 6.3.2.6 | CL_bin_12_GM000016 | -
Adenylosuccinate lyase | (S)-2-[5-Amino-1-(5-phospho-D-ribosyl)imidazole-4-carboxamido]succinate <=> 5-Amino-1-(5-Phospho-D-ribosyl)imidazole-4-carboxamide + Fumarate | cytosol | 4.3.2.2 | - | -
Adenylsuccinate lyase | N6-(1,2-Dicarboxyethyl)-AMP <=> AMP + Fumarate | cytosol | 4.3.2.2 | - | -
Adenylosuccinate synthase | L-Aspartate + GTP + IMP => N6-(1,2-Dicarboxyethyl)-AMP + GDP + 2 H+ + Phosphate | cytosol | 6.3.4.4 | CL_bin_12_GM000547 | -
Guanylate kinase  GMPdATP | DATP + GMP <=> DADP + GDP | cytosol | 2.7.4.8 | CL_bin_12_GM001386 | -
GMP reductase | GMP + 2 H+ + NADPH => IMP + NADP+ + Ammonium | cytosol | 1.7.1.7 | CL_bin_12_GM000548 | -
IMP dehydrogenase | H2O + IMP + NAD+ => H+ + NADH + Xanthosine 5'-phosphate | cytosol | 1.1.1.205 | CL_bin_12_GM000571 | -
GMP synthase | ATP + Ammonium + Xanthosine 5'-phosphate => AMP + GMP + 2 H+ + Diphosphate | cytosol | 6.3.5.2 | CL_bin_12_GM000824 | -
GMP synthase | ATP + L-Glutamine + H2O + Xanthosine 5'-phosphate => AMP + L-Glutamate + GMP + 2 H+ + Diphosphate | cytosol | 6.3.5.2 | CL_bin_12_GM000118 or CL_bin_12_GM000824 | -